Generated from BioCyc Pathway/Genome Database (eriwitt/HelpColForPTools): coenzyme A biosynthesis I (prokaryotic)
Organism: an organism or community that the file does not name
4 reactions and 3 genes.

- (R)-4'-phosphopantothenate + L-cysteine + CTP => H+ + (R)-4'-phosphopantothenoyl-L-cysteine + diphosphate + CMP in the CCO-CYTOSOL. phosphopantothenate-cysteine ligase (EC 6.3.2.5), encoded by Swol_1235.
- H+ + (R)-4'-phosphopantothenoyl-L-cysteine => 4'-phosphopantetheine + CO2 in the CCO-CYTOSOL. N-[(R)-4'-Phosphopantothenoyl]-L-cysteine carboxy-lyase (EC 4.1.1.36), encoded by Swol_1235.
- H+ + 4'-phosphopantetheine + ATP => 3'-dephospho-CoA + diphosphate in the CCO-CYTOSOL. ATP:pantetheine-4'-phosphate adenylyltransferase (EC 2.7.7.3), encoded by Swol_0699.
- 3'-dephospho-CoA + ATP => H+ + CoA + ADP in the CCO-CYTOSOL. ATP:dephospho-CoA 3'-phosphotransferase (EC 2.7.1.24), encoded by Swol_2014.

Genes: Swol_2014, Swol_0699, Swol_1235